acrylate degradation in an organism or community that the file does not name
Subsystem of SGB_006 (petemeng/metagenomics-best-practices), a genome-scale metabolic model of an organism or community that the file does not name. It holds 9 reactions and 6 genes.

1. 3-Hydroxypropionyl-CoA hydro-lyase (rxn02181_c0), EC 4.2.1.17
   3-Hydroxypropanoyl-CoA <=> H2O + Acrylyl-CoA  (cytosol)
   Genes: SGB_006__k141_11531_13 or SGB_006__k141_6409_2

2. rxn02261 (rxn02261_c0), EC 3.1.2.4
   H2O + 3-Hydroxypropanoyl-CoA => 2 H+ + CoA + Hydracrylic acid  (cytosol)
   Genes: SGB_006__k141_46556_2 or SGB_006__k141_9946_1

3. 3-hydroxypropanoate:NAD+ oxidoreductase (rxn01174_c0), EC 1.1.1.59
   NAD + Hydracrylic acid <=> H+ + NADH + 3-Oxopropanoate  (cytosol)
   Genes: SGB_006__k141_56114_2

4. 3-Oxopropanoate:NAD+ oxidoreductase (decarboxylating, CoA-acetylating) (rxn00501_c0), EC 1.2.1.18
   NAD + CoA + 3-Oxopropanoate => CO2 + NADH + Acetyl-CoA  (cytosol)
   Genes: SGB_006__k141_51712_3

5. 3-Oxopropanoate:NADP+ oxidoreductase (decarboxylating, CoA-acetylating) (rxn00502_c0), EC 1.2.1.18
   NADP + CoA + 3-Oxopropanoate => CO2 + NADPH + Acetyl-CoA  (cytosol)
   Genes: SGB_006__k141_51712_3

6. 3-oxopropanoate:NADP+ oxidoreductase (CoA-malonylating) (rxn00532_c0), EC 1.2.1.18
   NADP + CoA + 3-Oxopropanoate <=> H+ + NADPH + Malonyl-CoA  (cytosol)
   Genes: SGB_006__k141_51712_3

7. 3-Hydroxy-2-methylpropanoyl-CoA hydrolase (rxn02406_c0), EC 3.1.2.4
   H2O + 3-Hydroxyisobutyryl-CoA => 2 H+ + CoA + 3-Hydroxyisobutyrate  (cytosol)
   Genes: SGB_006__k141_46556_2 or SGB_006__k141_9946_1

8. (S)-3-Hydroxyisobutyryl-CoA hydrolase (rxn03433_c0), EC 3.1.2.4
   H2O + (S)-3-Hydroxyisobutyryl-CoA => H+ + CoA + 3-Hydroxyisobutyrate  (cytosol)
   Genes: SGB_006__k141_46556_2 or SGB_006__k141_9946_1

9. 3-Hydroxy-2-methylpropanoyl-CoA hydrolase (rxn15401_c0), EC 3.1.2.4
   H2O + 3-Hydroxyisobutyryl-CoA => 2 H+ + CoA + (2R)-3-hydroxy-2-methylpropanoate  (cytosol)
   Genes: SGB_006__k141_46556_2 or SGB_006__k141_9946_1